OptFlux repository model yeast_7.6: Reactions with no subsystem (part 10 of 11)
Organism: Saccharomyces cerevisiae S288C
1754 reactions and 333 genes.

- 1-phosphatidyl-1D-myo-inositol 4-phosphate (1-18:0, 2-18:1) + H2O => 1-phosphatidyl-1D-myo-inositol (1-18:0, 2-18:1) + phosphate in the endoplasmic reticulum membrane. PI 4-P phosphatase (1-18:0, 2-18:1), ER membrane, encoded by SAC1 [YKL212W]. PMID 22345606.
- 1-phosphatidyl-1D-myo-inositol 4,5-bisphosphate (1-18:1, 2-18:1) + H2O => 1-phosphatidyl-1D-myo-inositol 4-phosphate (1-18:1, 2-18:1) + phosphate in the endoplasmic reticulum membrane. PI 4,5-P2 phosphatase (1-18:1, 2-18:1), ER membrane, encoded by INP54 [YOL065C]. PMID 22345606.
- 1-phosphatidyl-1D-myo-inositol 4-phosphate (1-18:1, 2-18:1) + H2O => 1-phosphatidyl-1D-myo-inositol (1-18:1, 2-18:1) + phosphate in the endoplasmic reticulum membrane. PI 4-P phosphatase (1-18:1, 2-18:1), ER membrane, encoded by SAC1 [YKL212W]. PMID 22345606.
- 1-acyl-sn-glycerol 3-phosphate (16:0) + H2O => 1-monoglyceride (16:0) + phosphate in the cytoplasm. lysoPA phosphatase (16:0), cytoplasm, encoded by PHM8 [YER037W]. PMID 22345606.
- 1-acyl-sn-glycerol 3-phosphate (16:1) + H2O => 1-monoglyceride (16:1) + phosphate in the cytoplasm. lysoPA phosphatase (16:1), cytoplasm, encoded by PHM8 [YER037W]. PMID 22345606.
- 1-acyl-sn-glycerol 3-phosphate (18:0) + H2O => 1-monoglyceride (18:0) + phosphate in the cytoplasm. lysoPA phosphatase (18:0), cytoplasm, encoded by PHM8 [YER037W]. PMID 22345606.
- 1-acyl-sn-glycerol 3-phosphate (18:1) + H2O => 1-monoglyceride (18:1) + phosphate in the cytoplasm. lysoPA phosphatase (18:1), cytoplasm, encoded by PHM8 [YER037W]. PMID 22345606.
- 1-acyl-sn-glycerol 3-phosphate (16:0) + H2O => 1-monoglyceride (16:0) + phosphate in the vacuolar membrane. lysoPA phosphatase (16:0), vacuolar membrane, encoded by DPP1 [YDR284C]. PMID 22345606.
- 1-acyl-sn-glycerol 3-phosphate (16:1) + H2O => 1-monoglyceride (16:1) + phosphate in the vacuolar membrane. lysoPA phosphatase (16:1), vacuolar membrane, encoded by DPP1 [YDR284C]. PMID 22345606.
- 1-acyl-sn-glycerol 3-phosphate (18:0) + H2O => 1-monoglyceride (18:0) + phosphate in the vacuolar membrane. lysoPA phosphatase (18:0), vacuolar membrane, encoded by DPP1 [YDR284C]. PMID 22345606.
- 1-acyl-sn-glycerol 3-phosphate (18:1) + H2O => 1-monoglyceride (18:1) + phosphate in the vacuolar membrane. lysoPA phosphatase (18:1), vacuolar membrane, encoded by DPP1 [YDR284C]. PMID 22345606.
- 1-acyl-sn-glycerol 3-phosphate (16:0) + H2O => 1-monoglyceride (16:0) + phosphate in the Golgi membrane. lysoPA phosphatase (16:0), Golgi membrane, encoded by LPP1 [YDR503C]. PMID 22345606.
- 1-acyl-sn-glycerol 3-phosphate (16:1) + H2O => 1-monoglyceride (16:1) + phosphate in the Golgi membrane. lysoPA phosphatase (16:1), Golgi membrane, encoded by LPP1 [YDR503C]. PMID 22345606.
- 1-acyl-sn-glycerol 3-phosphate (18:0) + H2O => 1-monoglyceride (18:0) + phosphate in the Golgi membrane. lysoPA phosphatase (18:0), Golgi membrane, encoded by LPP1 [YDR503C]. PMID 22345606.
- 1-acyl-sn-glycerol 3-phosphate (18:1) + H2O => 1-monoglyceride (18:1) + phosphate in the Golgi membrane. lysoPA phosphatase (18:1), Golgi membrane, encoded by LPP1 [YDR503C]. PMID 22345606.
- ergosteryl palmitoleate + H2O => ergosterol + palmitoleate + H+ in the lipid particle. ergosteryl ester hydrolase (16:1), lipid particle, encoded by TGL1 [YKL140W] or YEH1 [YLL012W]. PMID 16835446, 14640980.
- ATP + coenzyme A + palmitoleate <=> AMP + diphosphate + palmitoleoyl-CoA in the lipid particle. fatty-acid--CoA ligase (hexadecenoate), lipid particle, encoded by FAA4 [YMR246W] or FAA1 [YOR317W]. PMID 22345606.
- palmitoleoyl-CoA + glycerol 3-phosphate => 1-acyl-sn-glycerol 3-phosphate (16:1) + coenzyme A in the lipid particle. glycerol-3-phosphate acyltransferase (16:1), lipid particle, encoded by GPT2 [YKR067W]. PMID 22345606.
- 1-acyl-sn-glycerol 3-phosphate (16:1) + oleoyl-CoA => coenzyme A + phosphatidate (1-16:1, 2-18:1) in the lipid particle. 1-acyl-sn-glycerol-3-phosphate acyltransferase (1-16:1, 2-18:1), lipid particle, encoded by SLC1 [YDL052C] or TGL4 [YKR089C] or TGL5 [YOR081C]. PMID 22345606.
- palmitoleoyl-CoA + dihydroxyacetone phosphate => acylglycerone phosphate (16:1) + coenzyme A in the lipid particle. dihydroxyacetone phosphate acyltransferase (16:1), lipid particle, encoded by GPT2 [YKR067W]. PMID 22345606.
- acylglycerone phosphate (16:1) + NADPH + H+ => NADP(+) + 1-acyl-sn-glycerol 3-phosphate (16:1) in the lipid particle. acyl dhap reductase (16:1), lipid particle, encoded by AYR1 [YIL124W]. PMID 22345606.
- diglyceride (1-16:0, 2-16:1) + palmitoleoyl-CoA => coenzyme A + triglyceride (1-16:0, 2-16:1, 3-16:1) in the lipid particle. diacylglycerol acyltransferase (1-16:0, 2-16:1, 3-16:1), lipid particle, encoded by DGA1 [YOR245C]. PMID 22345606.
- triglyceride (1-16:0, 2-16:1, 3-16:1) + H2O => diglyceride (1-16:0, 2-16:1) + palmitoleate + H+ in the lipid particle. TAG lipase (1-16:0, 2-16:1, 3-16:1), lipid particle, encoded by LDH1 [YBR204C] or TGL4 [YKR089C] or TGL3 [YMR313C] or TGL5 [YOR081C]. PMID 22345606.
- diglyceride (1-16:0, 2-16:1) + palmitoyl-CoA => coenzyme A + triglyceride (1-16:0, 2-16:1, 3-16:0) in the lipid particle. diacylglycerol acyltransferase (1-16:0, 2-16:1, 3-16:0), lipid particle, encoded by DGA1 [YOR245C]. PMID 22345606.
- triglyceride (1-16:0, 2-16:1, 3-16:0) + H2O => diglyceride (1-16:0, 2-16:1) + palmitate + H+ in the lipid particle. TAG lipase (1-16:0, 2-16:1, 3-16:0), lipid particle, encoded by LDH1 [YBR204C] or TGL4 [YKR089C] or TGL3 [YMR313C] or TGL5 [YOR081C]. PMID 22345606.
- ATP + coenzyme A + palmitate <=> AMP + diphosphate + palmitoyl-CoA in the lipid particle. fatty-acid--CoA ligase (hexadecanoate), lipid particle, encoded by FAA4 [YMR246W] or FAA1 [YOR317W]. PMID 22345606.
- palmitoyl-CoA + glycerol 3-phosphate => 1-acyl-sn-glycerol 3-phosphate (16:0) + coenzyme A in the lipid particle. glycerol-3-phosphate acyltransferase (16:0), lipid particle, encoded by GPT2 [YKR067W]. PMID 22345606.
- 1-acyl-sn-glycerol 3-phosphate (16:0) + oleoyl-CoA => coenzyme A + phosphatidate (1-16:0, 2-18:1) in the lipid particle. 1-acyl-sn-glycerol-3-phosphate acyltransferase (1-16:0, 2-18:1), lipid particle, encoded by SLC1 [YDL052C] or TGL4 [YKR089C] or TGL5 [YOR081C]. PMID 22345606.
- palmitoyl-CoA + dihydroxyacetone phosphate => acylglycerone phosphate (16:0) + coenzyme A in the lipid particle. dihydroxyacetone phosphate acyltransferase (16:0), lipid particle, encoded by GPT2 [YKR067W]. PMID 22345606.
- acylglycerone phosphate (16:0) + NADPH + H+ => NADP(+) + 1-acyl-sn-glycerol 3-phosphate (16:0) in the lipid particle. acyl dhap reductase (16:0), lipid particle, encoded by AYR1 [YIL124W]. PMID 22345606.
- diglyceride (1-16:0, 2-18:1) + palmitoyl-CoA => coenzyme A + triglyceride (1-16:0, 2-18:1, 3-16:0) in the lipid particle. diacylglycerol acyltransferase (1-16:0, 2-18:1, 3-16:0), lipid particle, encoded by DGA1 [YOR245C]. PMID 22345606.
- triglyceride (1-16:0, 2-18:1, 3-16:0) + H2O => diglyceride (1-16:0, 2-18:1) + palmitate + H+ in the lipid particle. TAG lipase (1-16:0, 2-18:1, 3-16:0), lipid particle, encoded by LDH1 [YBR204C] or TGL4 [YKR089C] or TGL3 [YMR313C] or TGL5 [YOR081C]. PMID 22345606.
- diglyceride (1-16:0, 2-18:1) + palmitoleoyl-CoA => coenzyme A + triglyceride (1-16:0, 2-18:1, 3-16:1) in the lipid particle. diacylglycerol acyltransferase (1-16:0, 2-18:1, 3-16:1), lipid particle, encoded by DGA1 [YOR245C]. PMID 22345606.
- triglyceride (1-16:0, 2-18:1, 3-16:1) + H2O => diglyceride (1-16:0, 2-18:1) + palmitoleate + H+ in the lipid particle. TAG lipase (1-16:0, 2-18:1, 3-16:1), lipid particle, encoded by LDH1 [YBR204C] or TGL4 [YKR089C] or TGL3 [YMR313C] or TGL5 [YOR081C]. PMID 22345606.
- diglyceride (1-16:0, 2-18:1) + stearoyl-CoA => coenzyme A + triglyceride (1-16:0, 2-18:1, 3-18:0) in the lipid particle. diacylglycerol acyltransferase (1-16:0, 2-18:1, 3-18:0), lipid particle, encoded by DGA1 [YOR245C]. PMID 22345606.
- triglyceride (1-16:0, 2-18:1, 3-18:0) + H2O => diglyceride (1-16:0, 2-18:1) + stearate + H+ in the lipid particle. TAG lipase (1-16:0, 2-18:1, 3-18:0), lipid particle, encoded by LDH1 [YBR204C] or TGL4 [YKR089C] or TGL3 [YMR313C] or TGL5 [YOR081C]. PMID 22345606.
- ATP + coenzyme A + stearate <=> AMP + diphosphate + stearoyl-CoA in the lipid particle. fatty-acid--CoA ligase (octadecanoate), lipid particle, encoded by FAA4 [YMR246W] or FAA1 [YOR317W]. PMID 22345606.
- stearoyl-CoA + glycerol 3-phosphate => 1-acyl-sn-glycerol 3-phosphate (18:0) + coenzyme A in the lipid particle. glycerol-3-phosphate acyltransferase (18:0), lipid particle, encoded by GPT2 [YKR067W]. PMID 22345606.
- 1-acyl-sn-glycerol 3-phosphate (18:0) + oleoyl-CoA => coenzyme A + phosphatidate (1-18:0, 2-18:1) in the lipid particle. 1-acyl-sn-glycerol-3-phosphate acyltransferase (1-18:0, 2-18:1), lipid particle, encoded by SLC1 [YDL052C] or TGL4 [YKR089C] or TGL5 [YOR081C]. PMID 22345606.
- stearoyl-CoA + dihydroxyacetone phosphate => acylglycerone phosphate (18:0) + coenzyme A in the lipid particle. dihydroxyacetone phosphate acyltransferase (18:0), lipid particle, encoded by GPT2 [YKR067W]. PMID 22345606.
- acylglycerone phosphate (18:0) + NADPH + H+ => NADP(+) + 1-acyl-sn-glycerol 3-phosphate (18:0) in the lipid particle. acyl dhap reductase (18:0), lipid particle, encoded by AYR1 [YIL124W]. PMID 22345606.
- diglyceride (1-16:0, 2-16:1) + stearoyl-CoA => coenzyme A + triglyceride (1-16:0, 2-16:1, 3-18:0) in the lipid particle. diacylglycerol acyltransferase (1-16:0, 2-16:1, 3-18:0), lipid particle, encoded by DGA1 [YOR245C]. PMID 22345606.
- triglyceride (1-16:0, 2-16:1, 3-18:0) + H2O => diglyceride (1-16:0, 2-16:1) + stearate + H+ in the lipid particle. TAG lipase (1-16:0, 2-16:1, 3-18:0), lipid particle, encoded by LDH1 [YBR204C] or TGL4 [YKR089C] or TGL3 [YMR313C] or TGL5 [YOR081C]. PMID 22345606.
- diglyceride (1-16:0, 2-16:1) + oleoyl-CoA => coenzyme A + triglyceride (1-16:0, 2-16:1, 3-18:1) in the lipid particle. diacylglycerol acyltransferase (1-16:0, 2-16:1, 3-18:1), lipid particle, encoded by DGA1 [YOR245C]. PMID 22345606.
- triglyceride (1-16:0, 2-16:1, 3-18:1) + H2O => diglyceride (1-16:0, 2-16:1) + oleate + H+ in the lipid particle. TAG lipase (1-16:0, 2-16:1, 3-18:1), lipid particle, encoded by LDH1 [YBR204C] or TGL4 [YKR089C] or TGL3 [YMR313C] or TGL5 [YOR081C]. PMID 22345606.
- ATP + coenzyme A + oleate <=> AMP + diphosphate + oleoyl-CoA in the lipid particle. fatty-acid--CoA ligase (octadecenoate), lipid particle, encoded by FAA4 [YMR246W] or FAA1 [YOR317W]. PMID 22345606.
- oleoyl-CoA + glycerol 3-phosphate => 1-acyl-sn-glycerol 3-phosphate (18:1) + coenzyme A in the lipid particle. glycerol-3-phosphate acyltransferase (18:1), lipid particle, encoded by GPT2 [YKR067W]. PMID 22345606.
- 1-acyl-sn-glycerol 3-phosphate (18:1) + oleoyl-CoA => coenzyme A + phosphatidate (1-18:1, 2-18:1) in the lipid particle. 1-acyl-sn-glycerol-3-phosphate acyltransferase (1-18:1, 2-18:1), lipid particle, encoded by SLC1 [YDL052C] or TGL4 [YKR089C] or TGL5 [YOR081C]. PMID 22345606.
- oleoyl-CoA + dihydroxyacetone phosphate => acylglycerone phosphate (18:1) + coenzyme A in the lipid particle. dihydroxyacetone phosphate acyltransferase (18:1), lipid particle, encoded by GPT2 [YKR067W]. PMID 22345606.
- acylglycerone phosphate (18:1) + NADPH + H+ => NADP(+) + 1-acyl-sn-glycerol 3-phosphate (18:1) in the lipid particle. acyl dhap reductase (18:1), lipid particle, encoded by AYR1 [YIL124W]. PMID 22345606.
- diglyceride (1-16:0, 2-18:1) + oleoyl-CoA => coenzyme A + triglyceride (1-16:0, 2-18:1, 3-18:1) in the lipid particle. diacylglycerol acyltransferase (1-16:0, 2-18:1, 3-18:1), lipid particle, encoded by DGA1 [YOR245C]. PMID 22345606.
- triglyceride (1-16:0, 2-18:1, 3-18:1) + H2O => diglyceride (1-16:0, 2-18:1) + oleate + H+ in the lipid particle. TAG lipase (1-16:0, 2-18:1, 3-18:1), lipid particle, encoded by LDH1 [YBR204C] or TGL4 [YKR089C] or TGL3 [YMR313C] or TGL5 [YOR081C]. PMID 22345606.
- diglyceride (1-16:0, 2-18:1) + H2O => 1-monoglyceride (16:0) + oleate + H+ in the lipid particle. DAG lipase (1-16:0, 2-18:1), lipid particle, encoded by TGL3 [YMR313C]. PMID 22345606.
- 1-monoglyceride (16:0) + H2O => glycerol + palmitate + H+ in the lipid particle. MAG lipase (1-16:0), lipid particle, encoded by YJU3 [YKL094W]. PMID 22345606.
- diglyceride (1-16:1, 2-16:1) + oleoyl-CoA => coenzyme A + triglyceride (1-16:1, 2-16:1, 3-18:1) in the lipid particle. diacylglycerol acyltransferase (1-16:1, 2-16:1, 3-18:1), lipid particle, encoded by DGA1 [YOR245C]. PMID 22345606.
- triglyceride (1-16:1, 2-16:1, 3-18:1) + H2O => diglyceride (1-16:1, 2-16:1) + oleate + H+ in the lipid particle. TAG lipase (1-16:1, 2-16:1, 3-18:1), lipid particle, encoded by LDH1 [YBR204C] or TGL4 [YKR089C] or TGL3 [YMR313C] or TGL5 [YOR081C]. PMID 22345606.
- diglyceride (1-16:1, 2-16:1) + palmitoyl-CoA => coenzyme A + triglyceride (1-16:1, 2-16:1, 3-16:0) in the lipid particle. diacylglycerol acyltransferase (1-16:1, 2-16:1, 3-16:0), lipid particle, encoded by DGA1 [YOR245C]. PMID 22345606.
- triglyceride (1-16:1, 2-16:1, 3-16:0) + H2O => diglyceride (1-16:1, 2-16:1) + palmitate + H+ in the lipid particle. TAG lipase (1-16:1, 2-16:1, 3-16:0), lipid particle, encoded by LDH1 [YBR204C] or TGL4 [YKR089C] or TGL3 [YMR313C] or TGL5 [YOR081C]. PMID 22345606.
- diglyceride (1-16:1, 2-16:1) + palmitoleoyl-CoA => coenzyme A + triglyceride (1-16:1, 2-16:1, 3-16:1) in the lipid particle. diacylglycerol acyltransferase (1-16:1, 2-16:1, 3-16:1), lipid particle, encoded by DGA1 [YOR245C]. PMID 22345606.
- triglyceride (1-16:1, 2-16:1, 3-16:1) + H2O => diglyceride (1-16:1, 2-16:1) + palmitoleate + H+ in the lipid particle. TAG lipase (1-16:1, 2-16:1, 3-16:1), lipid particle, encoded by LDH1 [YBR204C] or TGL4 [YKR089C] or TGL3 [YMR313C] or TGL5 [YOR081C]. PMID 22345606.
- diglyceride (1-16:1, 2-16:1) + stearoyl-CoA => coenzyme A + triglyceride (1-16:1, 2-16:1, 3-18:0) in the lipid particle. diacylglycerol acyltransferase (1-16:1, 2-16:1, 3-18:0), lipid particle, encoded by DGA1 [YOR245C]. PMID 22345606.
- triglyceride (1-16:1, 2-16:1, 3-18:0) + H2O => diglyceride (1-16:1, 2-16:1) + stearate + H+ in the lipid particle. TAG lipase (1-16:1, 2-16:1, 3-18:0), lipid particle, encoded by LDH1 [YBR204C] or TGL4 [YKR089C] or TGL3 [YMR313C] or TGL5 [YOR081C]. PMID 22345606.
- diglyceride (1-16:1, 2-16:1) + H2O => 1-monoglyceride (16:1) + palmitoleate + H+ in the lipid particle. DAG lipase (1-16:1, 2-16:1), lipid particle, encoded by TGL3 [YMR313C]. PMID 22345606.
- 1-monoglyceride (16:1) + H2O => glycerol + palmitoleate + H+ in the lipid particle. MAG lipase (1-16:1), lipid particle, encoded by YJU3 [YKL094W]. PMID 22345606.
- diglyceride (1-16:1, 2-18:1) + oleoyl-CoA => coenzyme A + triglyceride (1-16:1, 2-18:1, 3-18:1) in the lipid particle. diacylglycerol acyltransferase (1-16:1, 2-18:1, 3-18:1), lipid particle, encoded by DGA1 [YOR245C]. PMID 22345606.
- triglyceride (1-16:1, 2-18:1, 3-18:1) + H2O => diglyceride (1-16:1, 2-18:1) + oleate + H+ in the lipid particle. TAG lipase (1-16:1, 2-18:1, 3-18:1), lipid particle, encoded by LDH1 [YBR204C] or TGL4 [YKR089C] or TGL3 [YMR313C] or TGL5 [YOR081C]. PMID 22345606.
- diglyceride (1-16:1, 2-18:1) + palmitoyl-CoA => coenzyme A + triglyceride (1-16:1, 2-18:1, 3-16:0) in the lipid particle. diacylglycerol acyltransferase (1-16:1, 2-18:1, 3-16:0), lipid particle, encoded by DGA1 [YOR245C]. PMID 22345606.
- triglyceride (1-16:1, 2-18:1, 3-16:0) + H2O => diglyceride (1-16:1, 2-18:1) + palmitate + H+ in the lipid particle. TAG lipase (1-16:1, 2-18:1, 3-16:0), lipid particle, encoded by LDH1 [YBR204C] or TGL4 [YKR089C] or TGL3 [YMR313C] or TGL5 [YOR081C]. PMID 22345606.
- diglyceride (1-16:1, 2-18:1) + palmitoleoyl-CoA => coenzyme A + triglyceride (1-16:1, 2-18:1, 3-16:1) in the lipid particle. diacylglycerol acyltransferase (1-16:1, 2-18:1, 3-16:1), lipid particle, encoded by DGA1 [YOR245C]. PMID 22345606.
- triglyceride (1-16:1, 2-18:1, 3-16:1) + H2O => diglyceride (1-16:1, 2-18:1) + palmitoleate + H+ in the lipid particle. TAG lipase (1-16:1, 2-18:1, 3-16:1), lipid particle, encoded by LDH1 [YBR204C] or TGL4 [YKR089C] or TGL3 [YMR313C] or TGL5 [YOR081C]. PMID 22345606.
- diglyceride (1-16:1, 2-18:1) + stearoyl-CoA => coenzyme A + triglyceride (1-16:1, 2-18:1, 3-18:0) in the lipid particle. diacylglycerol acyltransferase (1-16:1, 2-18:1, 3-18:0), lipid particle, encoded by DGA1 [YOR245C]. PMID 22345606.
- triglyceride (1-16:1, 2-18:1, 3-18:0) + H2O => diglyceride (1-16:1, 2-18:1) + stearate + H+ in the lipid particle. TAG lipase (1-16:1, 2-18:1, 3-18:0), lipid particle, encoded by LDH1 [YBR204C] or TGL4 [YKR089C] or TGL3 [YMR313C] or TGL5 [YOR081C]. PMID 22345606.
- diglyceride (1-16:1, 2-18:1) + H2O => 1-monoglyceride (16:1) + oleate + H+ in the lipid particle. DAG lipase (1-16:1, 2-18:1), lipid particle, encoded by TGL3 [YMR313C]. PMID 22345606.
- diglyceride (1-18:0, 2-16:1) + oleoyl-CoA => coenzyme A + triglyceride (1-18:0, 2-16:1, 3-18:1) in the lipid particle. diacylglycerol acyltransferase (1-18:0, 2-16:1, 3-18:1), lipid particle, encoded by DGA1 [YOR245C]. PMID 22345606.
- triglyceride (1-18:0, 2-16:1, 3-18:1) + H2O => diglyceride (1-18:0, 2-16:1) + oleate + H+ in the lipid particle. TAG lipase (1-18:0, 2-16:1, 3-18:1), lipid particle, encoded by LDH1 [YBR204C] or TGL4 [YKR089C] or TGL3 [YMR313C] or TGL5 [YOR081C]. PMID 22345606.
- diglyceride (1-18:0, 2-16:1) + palmitoyl-CoA => coenzyme A + triglyceride (1-18:0, 2-16:1, 3-16:0) in the lipid particle. diacylglycerol acyltransferase (1-18:0, 2-16:1, 3-16:0), lipid particle, encoded by DGA1 [YOR245C]. PMID 22345606.
- triglyceride (1-18:0, 2-16:1, 3-16:0) + H2O => diglyceride (1-18:0, 2-16:1) + palmitate + H+ in the lipid particle. TAG lipase (1-18:0, 2-16:1, 3-16:0), lipid particle, encoded by LDH1 [YBR204C] or TGL4 [YKR089C] or TGL3 [YMR313C] or TGL5 [YOR081C]. PMID 22345606.
- diglyceride (1-18:0, 2-16:1) + palmitoleoyl-CoA => coenzyme A + triglyceride (1-18:0, 2-16:1, 3-16:1) in the lipid particle. diacylglycerol acyltransferase (1-18:0, 2-16:1, 3-16:1), lipid particle, encoded by DGA1 [YOR245C]. PMID 22345606.
- triglyceride (1-18:0, 2-16:1, 3-16:1) + H2O => diglyceride (1-18:0, 2-16:1) + palmitoleate + H+ in the lipid particle. TAG lipase (1-18:0, 2-16:1, 3-16:1), lipid particle, encoded by LDH1 [YBR204C] or TGL4 [YKR089C] or TGL3 [YMR313C] or TGL5 [YOR081C]. PMID 22345606.
- diglyceride (1-18:0, 2-16:1) + stearoyl-CoA => coenzyme A + triglyceride (1-18:0, 2-16:1, 3-18:0) in the lipid particle. diacylglycerol acyltransferase (1-18:0, 2-16:1, 3-18:0), lipid particle, encoded by DGA1 [YOR245C]. PMID 22345606.
- triglyceride (1-18:0, 2-16:1, 3-18:0) + H2O => diglyceride (1-18:0, 2-16:1) + stearate + H+ in the lipid particle. TAG lipase (1-18:0, 2-16:1, 3-18:0), lipid particle, encoded by LDH1 [YBR204C] or TGL4 [YKR089C] or TGL3 [YMR313C] or TGL5 [YOR081C]. PMID 22345606.
- diglyceride (1-18:0, 2-16:1) + H2O => 1-monoglyceride (18:0) + palmitoleate + H+ in the lipid particle. DAG lipase (1-18:0, 2-16:1), lipid particle, encoded by TGL3 [YMR313C]. PMID 22345606.
- 1-monoglyceride (18:0) + H2O => glycerol + stearate + H+ in the lipid particle. MAG lipase (1-18:0), lipid particle, encoded by YJU3 [YKL094W]. PMID 22345606.
- diglyceride (1-18:0, 2-18:1) + oleoyl-CoA => coenzyme A + triglyceride (1-18:0, 2-18:1, 3-18:1) in the lipid particle. diacylglycerol acyltransferase (1-18:0, 2-18:1, 3-18:1), lipid particle, encoded by DGA1 [YOR245C]. PMID 22345606.
- triglyceride (1-18:0, 2-18:1, 3-18:1) + H2O => diglyceride (1-18:0, 2-18:1) + oleate + H+ in the lipid particle. TAG lipase (1-18:0, 2-18:1, 3-18:1), lipid particle, encoded by LDH1 [YBR204C] or TGL4 [YKR089C] or TGL3 [YMR313C] or TGL5 [YOR081C]. PMID 22345606.
- diglyceride (1-18:0, 2-18:1) + palmitoyl-CoA => coenzyme A + triglyceride (1-18:0, 2-18:1, 3-16:0) in the lipid particle. diacylglycerol acyltransferase (1-18:0, 2-18:1, 3-16:0), lipid particle, encoded by DGA1 [YOR245C]. PMID 22345606.
- triglyceride (1-18:0, 2-18:1, 3-16:0) + H2O => diglyceride (1-18:0, 2-18:1) + palmitate + H+ in the lipid particle. TAG lipase (1-18:0, 2-18:1, 3-16:0), lipid particle, encoded by LDH1 [YBR204C] or TGL4 [YKR089C] or TGL3 [YMR313C] or TGL5 [YOR081C]. PMID 22345606.
- diglyceride (1-18:0, 2-18:1) + palmitoleoyl-CoA => coenzyme A + triglyceride (1-18:0, 2-18:1, 3-16:1) in the lipid particle. diacylglycerol acyltransferase (1-18:0, 2-18:1, 3-16:1), lipid particle, encoded by DGA1 [YOR245C]. PMID 22345606.
- triglyceride (1-18:0, 2-18:1, 3-16:1) + H2O => diglyceride (1-18:0, 2-18:1) + palmitoleate + H+ in the lipid particle. TAG lipase (1-18:0, 2-18:1, 3-16:1), lipid particle, encoded by LDH1 [YBR204C] or TGL4 [YKR089C] or TGL3 [YMR313C] or TGL5 [YOR081C]. PMID 22345606.
- diglyceride (1-18:0, 2-18:1) + stearoyl-CoA => coenzyme A + triglyceride (1-18:0, 2-18:1, 3-18:0) in the lipid particle. diacylglycerol acyltransferase (1-18:0, 2-18:1, 3-18:0), lipid particle, encoded by DGA1 [YOR245C]. PMID 22345606.
- triglyceride (1-18:0, 2-18:1, 3-18:0) + H2O => diglyceride (1-18:0, 2-18:1) + stearate + H+ in the lipid particle. TAG lipase (1-18:0, 2-18:1, 3-18:0), lipid particle, encoded by LDH1 [YBR204C] or TGL4 [YKR089C] or TGL3 [YMR313C] or TGL5 [YOR081C]. PMID 22345606.
- diglyceride (1-18:0, 2-18:1) + H2O => 1-monoglyceride (18:0) + oleate + H+ in the lipid particle. DAG lipase (1-18:0, 2-18:1), lipid particle, encoded by TGL3 [YMR313C]. PMID 22345606.
- diglyceride (1-18:1, 2-16:1) + oleoyl-CoA => coenzyme A + triglyceride (1-18:1, 2-16:1, 3-18:1) in the lipid particle. diacylglycerol acyltransferase (1-18:1, 2-16:1, 3-18:1), lipid particle, encoded by DGA1 [YOR245C]. PMID 22345606.
- triglyceride (1-18:1, 2-16:1, 3-18:1) + H2O => diglyceride (1-18:1, 2-16:1) + oleate + H+ in the lipid particle. TAG lipase (1-18:1, 2-16:1, 3-18:1), lipid particle, encoded by LDH1 [YBR204C] or TGL4 [YKR089C] or TGL3 [YMR313C] or TGL5 [YOR081C]. PMID 22345606.
- diglyceride (1-18:1, 2-16:1) + palmitoyl-CoA => coenzyme A + triglyceride (1-18:1, 2-16:1, 3-16:0) in the lipid particle. diacylglycerol acyltransferase (1-18:1, 2-16:1, 3-16:0), lipid particle, encoded by DGA1 [YOR245C]. PMID 22345606.
- triglyceride (1-18:1, 2-16:1, 3-16:0) + H2O => diglyceride (1-18:1, 2-16:1) + palmitate + H+ in the lipid particle. TAG lipase (1-18:1, 2-16:1, 3-16:0), lipid particle, encoded by LDH1 [YBR204C] or TGL4 [YKR089C] or TGL3 [YMR313C] or TGL5 [YOR081C]. PMID 22345606.
- diglyceride (1-18:1, 2-16:1) + palmitoleoyl-CoA => coenzyme A + triglyceride (1-18:1, 2-16:1, 3-16:1) in the lipid particle. diacylglycerol acyltransferase (1-18:1, 2-16:1, 3-16:1), lipid particle, encoded by DGA1 [YOR245C]. PMID 22345606.
- triglyceride (1-18:1, 2-16:1, 3-16:1) + H2O => diglyceride (1-18:1, 2-16:1) + palmitoleate + H+ in the lipid particle. TAG lipase (1-18:1, 2-16:1, 3-16:1), lipid particle, encoded by LDH1 [YBR204C] or TGL4 [YKR089C] or TGL3 [YMR313C] or TGL5 [YOR081C]. PMID 22345606.
- diglyceride (1-18:1, 2-16:1) + stearoyl-CoA => coenzyme A + triglyceride (1-18:1, 2-16:1, 3-18:0) in the lipid particle. diacylglycerol acyltransferase (1-18:1, 2-16:1, 3-18:0), lipid particle, encoded by DGA1 [YOR245C]. PMID 22345606.
- triglyceride (1-18:1, 2-16:1, 3-18:0) + H2O => diglyceride (1-18:1, 2-16:1) + stearate + H+ in the lipid particle. TAG lipase (1-18:1, 2-16:1, 3-18:0), lipid particle, encoded by LDH1 [YBR204C] or TGL4 [YKR089C] or TGL3 [YMR313C] or TGL5 [YOR081C]. PMID 22345606.
- diglyceride (1-18:1, 2-16:1) + H2O => 1-monoglyceride (18:1) + palmitoleate + H+ in the lipid particle. DAG lipase (1-18:1, 2-16:1), lipid particle, encoded by TGL3 [YMR313C]. PMID 22345606.
- 1-monoglyceride (18:1) + H2O => glycerol + oleate + H+ in the lipid particle. MAG lipase (1-18:1), lipid particle, encoded by YJU3 [YKL094W]. PMID 22345606.
- diglyceride (1-18:1, 2-18:1) + oleoyl-CoA => coenzyme A + triglyceride (1-18:1, 2-18:1, 3-18:1) in the lipid particle. diacylglycerol acyltransferase (1-18:1, 2-18:1, 3-18:1), lipid particle, encoded by DGA1 [YOR245C]. PMID 22345606.
- triglyceride (1-18:1, 2-18:1, 3-18:1) + H2O => diglyceride (1-18:1, 2-18:1) + oleate + H+ in the lipid particle. TAG lipase (1-18:1, 2-18:1, 3-18:1), lipid particle, encoded by LDH1 [YBR204C] or TGL4 [YKR089C] or TGL3 [YMR313C] or TGL5 [YOR081C]. PMID 22345606.
- diglyceride (1-18:1, 2-18:1) + palmitoyl-CoA => coenzyme A + triglyceride (1-18:1, 2-18:1, 3-16:0) in the lipid particle. diacylglycerol acyltransferase (1-18:1, 2-18:1, 3-16:0), lipid particle, encoded by DGA1 [YOR245C]. PMID 22345606.
- triglyceride (1-18:1, 2-18:1, 3-16:0) + H2O => diglyceride (1-18:1, 2-18:1) + palmitate + H+ in the lipid particle. TAG lipase (1-18:1, 2-18:1, 3-16:0), lipid particle, encoded by LDH1 [YBR204C] or TGL4 [YKR089C] or TGL3 [YMR313C] or TGL5 [YOR081C]. PMID 22345606.
- diglyceride (1-18:1, 2-18:1) + palmitoleoyl-CoA => coenzyme A + triglyceride (1-18:1, 2-18:1, 3-16:1) in the lipid particle. diacylglycerol acyltransferase (1-18:1, 2-18:1, 3-16:1), lipid particle, encoded by DGA1 [YOR245C]. PMID 22345606.
- triglyceride (1-18:1, 2-18:1, 3-16:1) + H2O => diglyceride (1-18:1, 2-18:1) + palmitoleate + H+ in the lipid particle. TAG lipase (1-18:1, 2-18:1, 3-16:1), lipid particle, encoded by LDH1 [YBR204C] or TGL4 [YKR089C] or TGL3 [YMR313C] or TGL5 [YOR081C]. PMID 22345606.
- diglyceride (1-18:1, 2-18:1) + stearoyl-CoA => coenzyme A + triglyceride (1-18:1, 2-18:1, 3-18:0) in the lipid particle. diacylglycerol acyltransferase (1-18:1, 2-18:1, 3-18:0), lipid particle, encoded by DGA1 [YOR245C]. PMID 22345606.
- triglyceride (1-18:1, 2-18:1, 3-18:0) + H2O => diglyceride (1-18:1, 2-18:1) + stearate + H+ in the lipid particle. TAG lipase (1-18:1, 2-18:1, 3-18:0), lipid particle, encoded by LDH1 [YBR204C] or TGL4 [YKR089C] or TGL3 [YMR313C] or TGL5 [YOR081C]. PMID 22345606.
- diglyceride (1-18:1, 2-18:1) + H2O => 1-monoglyceride (18:1) + oleate + H+ in the lipid particle. DAG lipase (1-18:1, 2-18:1), lipid particle, encoded by TGL3 [YMR313C]. PMID 22345606.
- 1-acylglycerophosphoethanolamine (16:0) + oleoyl-CoA => phosphatidylethanolamine (1-16:0, 2-18:1) + coenzyme A in the lipid particle. lysoPE (1-16:0) oleoyl-CoA acyltransferase, lipid particle, encoded by TGL3 [YMR313C]. PMID 20016004.
- phosphatidylethanolamine (1-16:0, 2-18:1) + H2O => 1-acylglycerophosphoethanolamine (16:0) + oleate + H+ in the lipid particle. PE phospholipase A2 (1-16:0, 2-18:1), lipid particle, encoded by TGL4 [YKR089C]. PMID 22345606.
- 1-acylglycerophosphoethanolamine (16:1) + oleoyl-CoA => phosphatidylethanolamine (1-16:1, 2-18:1) + coenzyme A in the lipid particle. lysoPE (1-16:1) oleoyl-CoA acyltransferase, lipid particle, encoded by TGL3 [YMR313C]. PMID 20016004.
- phosphatidylethanolamine (1-16:1, 2-18:1) + H2O => 1-acylglycerophosphoethanolamine (16:1) + oleate + H+ in the lipid particle. PE phospholipase A2 (1-16:1, 2-18:1), lipid particle, encoded by TGL4 [YKR089C]. PMID 22345606.
- 1-acylglycerophosphoethanolamine (18:0) + oleoyl-CoA => phosphatidylethanolamine (1-18:0, 2-18:1) + coenzyme A in the lipid particle. lysoPE (1-18:0) oleoyl-CoA acyltransferase, lipid particle, encoded by TGL3 [YMR313C]. PMID 20016004.
- phosphatidylethanolamine (1-18:0, 2-18:1) + H2O => 1-acylglycerophosphoethanolamine (18:0) + oleate + H+ in the lipid particle. PE phospholipase A2 (1-18:0, 2-18:1), lipid particle, encoded by TGL4 [YKR089C]. PMID 22345606.
- 1-acylglycerophosphoethanolamine (18:1) + oleoyl-CoA => phosphatidylethanolamine (1-18:1, 2-18:1) + coenzyme A in the lipid particle. lysoPE (1-18:1) oleoyl-CoA acyltransferase, lipid particle, encoded by TGL3 [YMR313C]. PMID 20016004.
- phosphatidylethanolamine (1-18:1, 2-18:1) + H2O => 1-acylglycerophosphoethanolamine (18:1) + oleate + H+ in the lipid particle. PE phospholipase A2 (1-18:1, 2-18:1), lipid particle, encoded by TGL4 [YKR089C]. PMID 22345606.
- diglyceride (1-16:0, 2-16:1) + H2O => 1-monoglyceride (16:0) + palmitoleate + H+ in the lipid particle. DAG lipase (1-16:0, 2-16:1), lipid particle, encoded by TGL3 [YMR313C]. PMID 22345606.
- ergosteryl oleate + H2O => ergosterol + oleate + H+ in the lipid particle. ergosteryl ester hydrolase (18:1), lipid particle, encoded by TGL1 [YKL140W] or YEH1 [YLL012W]. PMID 16835446, 14640980.
- episteryl palmitoleate + H2O => episterol + palmitoleate + H+ in the lipid particle. episteryl ester hydrolase (16:1), lipid particle, encoded by YEH1 [YLL012W]. PMID 16835446.
- episteryl oleate + H2O => episterol + oleate + H+ in the lipid particle. episteryl ester hydrolase (18:1), lipid particle, encoded by YEH1 [YLL012W]. PMID 16835446.
- fecosteryl palmitoleate + H2O => fecosterol + palmitoleate + H+ in the lipid particle. fecosteryl ester hydrolase (16:1), lipid particle, encoded by YEH1 [YLL012W]. PMID 16835446.
- fecosteryl oleate + H2O => fecosterol + oleate + H+ in the lipid particle. fecosteryl ester hydrolase (18:1), lipid particle, encoded by YEH1 [YLL012W]. PMID 16835446.
- lanosteryl palmitoleate + H2O => lanosterol + palmitoleate + H+ in the lipid particle. lanosteryl ester hydrolase (16:1), lipid particle, encoded by YEH1 [YLL012W]. PMID 16835446.
- lanosteryl oleate + H2O => lanosterol + oleate + H+ in the lipid particle. lanosteryl ester hydrolase (18:1), lipid particle, encoded by YEH1 [YLL012W]. PMID 16835446.
- zymosteryl palmitoleate + H2O => zymosterol + palmitoleate + H+ in the lipid particle. zymosteryl ester hydrolase (16:1), lipid particle, encoded by YEH1 [YLL012W]. PMID 16835446.
- zymosteryl oleate + H2O => zymosterol + oleate + H+ in the lipid particle. zymosteryl ester hydrolase (18:1), lipid particle, encoded by YEH1 [YLL012W]. PMID 16835446.
- zymosteryl palmitoleate + H2O => zymosterol + palmitoleate + H+ in the cell envelope. zymosteryl ester hydrolase (16:1), cell envelope, encoded by YEH2 [YLR020C]. PMID 15632184.
- zymosteryl oleate + H2O => zymosterol + oleate + H+ in the cell envelope. zymosteryl ester hydrolase (18:1), cell envelope, encoded by YEH2 [YLR020C]. PMID 15632184.
- diglyceride (1-16:0, 2-18:1) + H2O => 1-monoglyceride (16:0) + oleate + H+ in the mitochondrion. DAG lipase (1-16:0, 2-18:1), mitochondrion, encoded by TGL2 [YDR058C]. PMID 22345606.
- diglyceride (1-16:1, 2-18:1) + H2O => 1-monoglyceride (16:1) + oleate + H+ in the mitochondrion. DAG lipase (1-16:1, 2-18:1), mitochondrion, encoded by TGL2 [YDR058C]. PMID 22345606.
- diglyceride (1-18:0, 2-18:1) + H2O => 1-monoglyceride (18:0) + oleate + H+ in the mitochondrion. DAG lipase (1-18:0, 2-18:1), mitochondrion, encoded by TGL2 [YDR058C]. PMID 22345606.
- diglyceride (1-18:1, 2-18:1) + H2O => 1-monoglyceride (18:1) + oleate + H+ in the mitochondrion. DAG lipase (1-18:1, 2-18:1), mitochondrion, encoded by TGL2 [YDR058C]. PMID 22345606.
- phosphatidylcholine (1-16:0, 2-16:1) + H2O => 1-acylglycerophosphocholine (16:0) + palmitoleate + H+ in the lipid particle. PC phospholipase A2 (1-16:0, 2-16:1), lipid particle, encoded by TGL4 [YKR089C]. PMID 22345606.
- phosphatidylcholine (1-16:1, 2-16:1) + H2O => 1-acylglycerophosphocholine (16:1) + palmitoleate + H+ in the lipid particle. PC phospholipase A2 (1-16:1, 2-16:1), lipid particle, encoded by TGL4 [YKR089C]. PMID 22345606.
- phosphatidylcholine (1-18:0, 2-16:1) + H2O => 1-acylglycerophosphocholine (18:0) + palmitoleate + H+ in the lipid particle. PC phospholipase A2 (1-18:0, 2-16:1), lipid particle, encoded by TGL4 [YKR089C]. PMID 22345606.
- phosphatidylcholine (1-18:1, 2-16:1) + H2O => 1-acylglycerophosphocholine (18:1) + palmitoleate + H+ in the lipid particle. PC phospholipase A2 (1-18:1, 2-16:1), lipid particle, encoded by TGL4 [YKR089C]. PMID 22345606.
- phosphatidylcholine (1-16:0, 2-18:1) + H2O => 1-acylglycerophosphocholine (16:0) + oleate + H+ in the lipid particle. PC phospholipase A2 (1-16:0, 2-18:1), lipid particle, encoded by TGL4 [YKR089C]. PMID 22345606.
- phosphatidylcholine (1-16:1, 2-18:1) + H2O => 1-acylglycerophosphocholine (16:1) + oleate + H+ in the lipid particle. PC phospholipase A2 (1-16:1, 2-18:1), lipid particle, encoded by TGL4 [YKR089C]. PMID 22345606.
- phosphatidylcholine (1-18:0, 2-18:1) + H2O => 1-acylglycerophosphocholine (18:0) + oleate + H+ in the lipid particle. PC phospholipase A2 (1-18:0, 2-18:1), lipid particle, encoded by TGL4 [YKR089C]. PMID 22345606.
- phosphatidylcholine (1-18:1, 2-18:1) + H2O => 1-acylglycerophosphocholine (18:1) + oleate + H+ in the lipid particle. PC phospholipase A2 (1-18:1, 2-18:1), lipid particle, encoded by TGL4 [YKR089C]. PMID 22345606.
- phosphatidylethanolamine (1-16:0, 2-16:1) + H2O => 1-acylglycerophosphoethanolamine (16:0) + palmitoleate + H+ in the lipid particle. PE phospholipase A2 (1-16:0, 2-16:1), lipid particle, encoded by TGL4 [YKR089C]. PMID 22345606.
- phosphatidylethanolamine (1-16:1, 2-16:1) + H2O => 1-acylglycerophosphoethanolamine (16:1) + palmitoleate + H+ in the lipid particle. PE phospholipase A2 (1-16:1, 2-16:1), lipid particle, encoded by TGL4 [YKR089C]. PMID 22345606.
- phosphatidylethanolamine (1-18:0, 2-16:1) + H2O => 1-acylglycerophosphoethanolamine (18:0) + palmitoleate + H+ in the lipid particle. PE phospholipase A2 (1-18:0, 2-16:1), lipid particle, encoded by TGL4 [YKR089C]. PMID 22345606.
- phosphatidylethanolamine (1-18:1, 2-16:1) + H2O => 1-acylglycerophosphoethanolamine (18:1) + palmitoleate + H+ in the lipid particle. PE phospholipase A2 (1-18:1, 2-16:1), lipid particle, encoded by TGL4 [YKR089C]. PMID 22345606.
- raffinose => D-fructose + melibiose in the extracellular. raffinose invertase, encoded by HIS6 [YIL020C]. PMID 4967422.
- inositol-P-ceramide B' (C24) => 0.96 inositol-P-ceramide in the Golgi. isa IPC, no gene assigned.
- inositol-P-ceramide => 0.806452 complex sphingolipid in the Golgi. isa complex sphingolipid, no gene assigned.
- inositol-P-ceramide B' (C26) => inositol-P-ceramide in the Golgi. isa IPC, no gene assigned.
- inositol-P-ceramide C (C24) => 0.96 inositol-P-ceramide in the Golgi. isa IPC, no gene assigned.
- inositol-P-ceramide C (C26) => inositol-P-ceramide in the Golgi. isa IPC, no gene assigned.
- inositol-P-ceramide A (C24) => 0.96 inositol-P-ceramide in the Golgi. isa IPC, no gene assigned.
- inositol-P-ceramide A (C26) => inositol-P-ceramide in the Golgi. isa IPC, no gene assigned.
- inositol-P-ceramide B (C24) => 0.96 inositol-P-ceramide in the Golgi. isa IPC, no gene assigned.
- inositol-P-ceramide B (C26) => inositol-P-ceramide in the Golgi. isa IPC, no gene assigned.
- inositol-P-ceramide D (C24) => 0.96 inositol-P-ceramide in the Golgi. isa IPC, no gene assigned.
- inositol-P-ceramide D (C26) => inositol-P-ceramide in the Golgi. isa IPC, no gene assigned.
- inositol-P-ceramide B' (C24) => 0.96 inositol-P-ceramide in the endoplasmic reticulum. isa IPC, no gene assigned.
- inositol-P-ceramide B' (C26) => inositol-P-ceramide in the endoplasmic reticulum. isa IPC, no gene assigned.
- inositol-P-ceramide C (C24) => 0.96 inositol-P-ceramide in the endoplasmic reticulum. isa IPC, no gene assigned.
- inositol-P-ceramide C (C26) => inositol-P-ceramide in the endoplasmic reticulum. isa IPC, no gene assigned.
- inositol-P-ceramide A (C24) => 0.96 inositol-P-ceramide in the endoplasmic reticulum. isa IPC, no gene assigned.
- inositol-P-ceramide A (C26) => inositol-P-ceramide in the endoplasmic reticulum. isa IPC, no gene assigned.
- inositol-P-ceramide B (C24) => 0.96 inositol-P-ceramide in the endoplasmic reticulum. isa IPC, no gene assigned.
- inositol-P-ceramide B (C26) => inositol-P-ceramide in the endoplasmic reticulum. isa IPC, no gene assigned.
- inositol-P-ceramide D (C24) => 0.96 inositol-P-ceramide in the endoplasmic reticulum. isa IPC, no gene assigned.
- inositol-P-ceramide D (C26) => inositol-P-ceramide in the endoplasmic reticulum. isa IPC, no gene assigned.
- inositol-P-ceramide B' (C24) => 0.96 inositol-P-ceramide in the mitochondrion. isa IPC, no gene assigned.
- inositol-P-ceramide => 0.806452 complex sphingolipid in the mitochondrion. isa complex sphingolipid, no gene assigned.
- inositol-P-ceramide B' (C26) => inositol-P-ceramide in the mitochondrion. isa IPC, no gene assigned.
- inositol-P-ceramide C (C24) => 0.96 inositol-P-ceramide in the mitochondrion. isa IPC, no gene assigned.
- inositol-P-ceramide C (C26) => inositol-P-ceramide in the mitochondrion. isa IPC, no gene assigned.
- inositol-P-ceramide A (C24) => 0.96 inositol-P-ceramide in the mitochondrion. isa IPC, no gene assigned.
- inositol-P-ceramide A (C26) => inositol-P-ceramide in the mitochondrion. isa IPC, no gene assigned.
- inositol-P-ceramide B (C24) => 0.96 inositol-P-ceramide in the mitochondrion. isa IPC, no gene assigned.
- inositol-P-ceramide B (C26) => inositol-P-ceramide in the mitochondrion. isa IPC, no gene assigned.
- inositol-P-ceramide D (C24) => 0.96 inositol-P-ceramide in the mitochondrion. isa IPC, no gene assigned.
- inositol-P-ceramide D (C26) => inositol-P-ceramide in the mitochondrion. isa IPC, no gene assigned.
- inositol phosphomannosylinositol phosphoceramide A (C24) => 0.967742 inositol phosphomannosylinositol phosphoceramide in the Golgi. isa M(IP)2C, no gene assigned.
- inositol phosphomannosylinositol phosphoceramide => complex sphingolipid in the Golgi. isa complex sphingolipid, no gene assigned.
- inositol phosphomannosylinositol phosphoceramide A (C26) => inositol phosphomannosylinositol phosphoceramide in the Golgi. isa M(IP)2C, no gene assigned.
- inositol phosphomannosylinositol phosphoceramide B' (C24) => 0.967742 inositol phosphomannosylinositol phosphoceramide in the Golgi. isa M(IP)2C, no gene assigned.
- inositol phosphomannosylinositol phosphoceramide B' (C26) => inositol phosphomannosylinositol phosphoceramide in the Golgi. isa M(IP)2C, no gene assigned.